One subsystem of EMBL GEMs Roseburia intestinalis L1 82, a genome-scale metabolic model of Roseburia intestinalis L1 82: 19 reactions and 22 genes.
The model file names no subsystems; reactions are grouped by the subsystem or pathway that their identifiers have in BiGG, VMH, KEGG or MetaCyc, so a group may be only a fragment of its pathway.

reaction | equation | compartment | EC | gene rule | PMID
3-deoxy-D-arabino-heptulosonate 7-phosphate synthetase | D-Erythrose 4-phosphate + H2O + Phosphoenolpyruvate → 2-Dehydro-3-deoxy-D-arabino-heptonate 7-phosphate + Phosphate | cytosol | 2.5.1.54 | WP_015520616.1 | -
3-dehydroquinate synthase | 2-Dehydro-3-deoxy-D-arabino-heptonate 7-phosphate → 3-Dehydroquinate + Phosphate | cytosol | 4.2.3.4 | WP_044999409.1 | -
3-dehydroquinate dehydratase, irreversible | 3-Dehydroquinate → 3-Dehydroshikimate + H2O | cytosol | 4.2.1.10 | WP_006856431.1 | -
Shikimate dehydrogenase | 3-Dehydroshikimate + H+ + NADPH ⇌ NADP+ + Shikimate | cytosol | 1.1.1.282 | WP_006856425.1 or WP_006856429.1 | -
Shikimate kinase | ATP + Shikimate → ADP + H+ + Shikimate 5-phosphate | cytosol | 2.7.1.71 | WP_006856287.1 or WP_006858597.1 | -
3-phosphoshikimate 1-carboxyvinyltransferase | Phosphoenolpyruvate + Shikimate 5-phosphate ⇌ 5-O-(1-Carboxyvinyl)-3-phosphoshikimate + Phosphate | cytosol | 2.5.1.19 | WP_006856982.1 | -
Chorismate synthase | 5-O-(1-Carboxyvinyl)-3-phosphoshikimate → Chorismate + Phosphate | cytosol | 4.2.3.5 | WP_006856981.1 | -
Anthranilate synthase | Chorismate + L-Glutamine → Anthranilate + L-Glutamate + H+ + Pyruvate | cytosol | 4.1.3.27 | WP_006855972.1 or (WP_006855972.1 and WP_006855973.1) | -
Anthranilate phosphoribosyltransferase | Anthranilate + 5-Phospho-alpha-D-ribose 1-diphosphate → Diphosphate + N-(5-Phospho-D-ribosyl)anthranilate | cytosol | 2.4.2.18 | WP_006855972.1 or WP_044998689.1 | -
Phosphoribosylanthranilate isomerase (irreversible) | N-(5-Phospho-D-ribosyl)anthranilate → 1-(2-Carboxyphenylamino)-1-deoxy-D-ribulose 5-phosphate | cytosol | 5.3.1.24 | WP_082241345.1 | -
Indole-3-glycerol-phosphate synthase | 1-(2-Carboxyphenylamino)-1-deoxy-D-ribulose 5-phosphate + H+ → C'-(3-Indolyl)-glycerol 3-phosphate + CO2 + H2O | cytosol | 4.1.1.48 | - | -
Tryptophan synthase (indoleglycerol phosphate) | C'-(3-Indolyl)-glycerol 3-phosphate + L-Serine → Glyceraldehyde 3-phosphate + H2O + L-Tryptophan | cytosol | 4.2.1.20 | WP_006856209.1 and WP_006856210.1 | -
Tryptophan synthase (indoleglycerol phosphate) | C'-(3-Indolyl)-glycerol 3-phosphate → Glyceraldehyde 3-phosphate + Indole | cytosol | 4.2.1.20 | WP_006856209.1 | -
Tryptophan synthase (indole) | Indole + L-Serine → H2O + L-Tryptophan | cytosol | 4.2.1.20 | WP_006856210.1 or WP_006856828.1 | -
Phenylalanine transaminase | 2-Oxoglutarate + L-Phenylalanine ⇌ L-Glutamate + Phenylpyruvate | cytosol | 2.6.1.9 | WP_006855247.1 or WP_006855759.1 or WP_006856355.1 | -
Tyrosine transaminase | 2-Oxoglutarate + L-Tyrosine ⇌ 3-(4-Hydroxyphenyl)pyruvate + L-Glutamate | cytosol | 2.6.1.1, 2.6.1.5, 2.6.1.57 | WP_006855247.1 or WP_006855759.1 or WP_006856355.1 | -
Chorismate mutase | Chorismate → Prephenate | cytosol | 5.4.99.5 | WP_006855183.1 or WP_006858917.1 | -
Prephenate dehydrogenase | NAD+ + Prephenate → 3-(4-Hydroxyphenyl)pyruvate + CO2 + NADH | cytosol | 1.3.1.12 | WP_006859353.1 | -
Prephenate dehydratase | H+ + Prephenate → CO2 + H2O + Phenylpyruvate | cytosol | 4.2.1.91 | WP_006858917.1 | -

Genes: WP_006855972.1, WP_044998689.1, WP_006855973.1, WP_006855183.1, WP_006858917.1, WP_006856981.1, WP_015520616.1, WP_044999409.1, WP_006856431.1, WP_006855247.1, WP_006855759.1, WP_006856355.1, WP_006859353.1, WP_082241345.1, WP_006856982.1, WP_006856425.1, WP_006856429.1, WP_006856287.1, WP_006858597.1, WP_006856209.1, WP_006856210.1, WP_006856828.1

Subsystem: Tyrosine, Tryptophan, and Phenylalanine Metabolism